One subsystem of iCN718 strain model 470.1311, a genome-scale metabolic model of Acinetobacter baumannii strain 470.1311: 3 reactions and 6 genes.

1. L-glutamate transport via ABC system, EC 3.6.3.21
   ATP C10H12N5O13P3 [cytosol] + L-Glutamate [extracellular space] + H2O [cytosol] -> ADP C10H12N5O10P2 [cytosol] + L-Glutamate [cytosol] + H+ [cytosol] + Phosphate [cytosol]
   Genes: artP [ABAYE2158] and ABAYE2160 and ABAYE2161 and ABAYE2159

2. Intracellular transport
   L-Glutamate [cytosol] -> L-Glutamate [endoplasmic reticulum]

3. Na+/glutamate symport
   L-Glutamate [extracellular space] + Sodium [extracellular space] -> L-Glutamate [cytosol] + Sodium [cytosol]
   Genes: ABAYE1309 or ABAYE2187

Subsystem: GLU transport